One subsystem of E. coli iJR904 (bioasp/meneco-pp), a genome-scale metabolic model of an organism or community that the file does not name: 7 reactions.
The model file names no subsystems; reactions are grouped by the subsystem or pathway that their identifiers have in BiGG, VMH, KEGG or MetaCyc, so a group may be only a fragment of its pathway.

- gln-L + 5-[(5-phospho-1-deoxyribulos-1-ylamino)methylideneamino]-1-(5-phosphoribosyl)imidazole-4-carboxamide → H+ + glu-L + D-erythro-1-(Imidazol-4-yl)glycerol 3-phosphate + 5-Amino-1-(5-Phospho-D-ribosyl)imidazole-4-carboxamide in the cytosol. Imidazole-glycerol-3-phosphate synthase (EC 2.4.2.-, 4.1.3.-, 4.3.2.), no gene assigned.
- D-erythro-1-(Imidazol-4-yl)glycerol 3-phosphate → 3-(Imidazol-4-yl)-2-oxopropyl phosphate + H2O in the cytosol. Imidazoleglycerol-phosphate dehydratase (EC 4.2.1.19), no gene assigned.
- glu-L + 3-(Imidazol-4-yl)-2-oxopropyl phosphate → 2-Oxoglutarate + L-Histidinol phosphate in the cytosol. Histidinol-phosphate transaminase (EC 2.6.1.9), no gene assigned.
- H2O + L-Histidinol phosphate → Phosphate + L-Histidinol in the cytosol. Histidinol-phosphatase (EC 3.1.3.15), no gene assigned.
- H2O + L-Histidinol + 2 NAD+ → 3 H+ + his-L + 2 NADH in the cytosol. Histidinol dehydrogenase (EC 1.1.1.23), no gene assigned.
- H2O + 1-(5-Phosphoribosyl)-AMP → 1-(5-Phosphoribosyl)-5-[(5-phosphoribosylamino)methylideneamino]imidazole-4-carboxamide in the cytosol. Phosphoribosyl-AMP cyclohydrolase (EC 3.5.4.19), no gene assigned.
- ATP C10H12N5O13P3 + Alpha-D-Ribose 5-phosphate ⇌ H+ + AMP C10H12N5O7P + 5-Phospho-alpha-D-ribose 1-diphosphate in the cytosol. Phosphoribosylpyrophosphate synthetase (EC 2.7.6.1), no gene assigned.

Subsystem: Histidine metabolism